A KEGG organism pathway
Organism: Streptomyces nigrescens (Prokaryotes > Bacteria > Actinomycetota > Streptomyces)
The steps and any description are KEGG's general ones. This genome's genes are matched to them by orthology.

Reaction sequence 1:
1. ADP => dADP. dADP + Thioredoxin disulfide + H2O <=> Thioredoxin + ADP (R02017, EC 1.17.4.1). Catalysed by ribonucleoside-diphosphate reductase alpha chain: nrdJ (HEK616_52680), HEK616_58310; ribonucleoside-diphosphate reductase beta chain: nrdB (HEK616_58320).
2. dADP <=> dATP. ATP + dADP <=> ADP + dATP (R01137, EC 2.7.4.6). Catalysed by nucleoside-diphosphate kinase: HEK616_06990, ndk (HEK616_07840).
3. New starting compound: GDP => dGDP. dGDP + Thioredoxin disulfide + H2O <=> GDP + Thioredoxin (R02019, EC 1.17.4.1). Catalysed by ribonucleoside-diphosphate reductase alpha chain: nrdJ, HEK616_58310; ribonucleoside-diphosphate reductase beta chain: nrdB.
4. dGDP <=> dGTP. ATP + dGDP <=> ADP + dGTP (R01857, EC 2.7.4.6). Catalysed by nucleoside-diphosphate kinase: HEK616_06990, ndk.
5. New starting compound: CDP => dCDP. dCDP + Thioredoxin disulfide + H2O <=> Thioredoxin + CDP (R02024, EC 1.17.4.1). Catalysed by ribonucleoside-diphosphate reductase alpha chain: nrdJ, HEK616_58310; ribonucleoside-diphosphate reductase beta chain: nrdB.
6. dCDP <=> dCTP. ATP + dCDP <=> ADP + dCTP (R02326, EC 2.7.4.6). Catalysed by nucleoside-diphosphate kinase: HEK616_06990, ndk.
7. New starting compound: UDP <=> dUDP. dUDP + Thioredoxin disulfide + H2O <=> Thioredoxin + UDP (R02018, EC 1.17.4.1). Catalysed by ribonucleoside-diphosphate reductase alpha chain: nrdJ, HEK616_58310; ribonucleoside-diphosphate reductase beta chain: nrdB.
8. dUDP <=> dUTP. ATP + dUDP <=> ADP + dUTP (R02331, EC 2.7.4.6). Catalysed by nucleoside-diphosphate kinase: HEK616_06990, ndk.

Reaction sequence 2:
1. UDP <=> dUDP. Reaction R02018 (nrdJ, HEK616_58310, nrdB), as in step 7 of reaction sequence 1.
2. dUDP <=> dUTP. Reaction R02331 (HEK616_06990, ndk), as in step 8 of reaction sequence 1.
3. dUTP => dUMP. dUTP + H2O <=> dUMP + Diphosphate (R02100, EC 3.6.1.23). Catalysed by dUTP diphosphatase: dut (HEK616_52050).
4. dUMP => dTMP. 5,10-Methylenetetrahydrofolate + dUMP + NADPH + H+ <=> Tetrahydrofolate + dTMP + NADP+ (R06613, EC 2.1.1.148). Catalysed by thymidylate synthase (FAD): thyX (HEK616_53240).
5. dTMP => dTDP. ATP + dTMP <=> ADP + dTDP (R02094, EC 2.7.4.9). Catalysed by dTMP kinase: HEK616_66710.
6. dTDP <=> dTTP. ATP + dTDP <=> ADP + dTTP (R02093, EC 2.7.4.6). Catalysed by nucleoside-diphosphate kinase: HEK616_06990, ndk.

Reaction sequence 3:
1. IMP => Xanthosine 5'-phosphate. IMP + NAD+ + H2O <=> Xanthosine 5'-phosphate + NADH + H+ (R01130, EC 1.1.1.205). Catalysed by IMP dehydrogenase: HEK616_34250, guaB (HEK616_74660), HEK616_74670.
2. Xanthosine 5'-phosphate => GMP. ATP + Xanthosine 5'-phosphate + Ammonia <=> AMP + Diphosphate + GMP (R01230, EC 6.3.5.2). Catalysed by GMP synthase (glutamine-hydrolysing): guaA (HEK616_62590). Alternatively: ATP + Xanthosine 5'-phosphate + L-Glutamine + H2O <=> AMP + Diphosphate + GMP + L-Glutamate (R01231, EC 6.3.5.2). Catalysed by GMP synthase (glutamine-hydrolysing): guaA.
3. GMP <=> GDP. ATP + GMP <=> ADP + GDP (R00332, EC 2.7.4.8). Catalysed by guanylate kinase: gmk (HEK616_20830).
4. GDP <=> GTP. ATP + GDP <=> ADP + GTP (R00330, EC 2.7.4.6). Catalysed by nucleoside-diphosphate kinase: HEK616_06990, ndk.

Reaction sequence 4:
1. UMP <=> UDP. ATP + UMP <=> ADP + UDP (R00158, EC 2.7.4.22). Catalysed by uridylate kinase: pyrH (HEK616_54130).
2. UDP <=> UTP. ATP + UDP <=> ADP + UTP (R00156, EC 2.7.4.6). Catalysed by nucleoside-diphosphate kinase: HEK616_06990, ndk.
3. UTP => CTP. ATP + UTP + Ammonia <=> ADP + Orthophosphate + CTP (R00571, EC 6.3.4.2). Catalysed by CTP synthase: pyrG (HEK616_17250). Alternatively: ATP + UTP + L-Glutamine + H2O <=> ADP + Orthophosphate + CTP + L-Glutamate (R00573, EC 6.3.4.2). Catalysed by CTP synthase: pyrG.
4. CTP <=> CDP. ATP + CDP <=> ADP + CTP (R00570, EC 2.7.4.6). Catalysed by nucleoside-diphosphate kinase: HEK616_06990, ndk.

Reaction sequence 5 (genes listed for only part of it):
1. AMP => IMP. Reaction R00181. No gene is listed for this step.
2. IMP => Inosine. IMP + H2O <=> Inosine + Orthophosphate (R01126, EC 3.1.3.5). Catalysed by 5'-nucleotidase: HEK616_19940, HEK616_64270; 5'-nucleotidase: HEK616_05100.
3. From the substrate of step 1: AMP => Adenosine. AMP + H2O <=> Adenosine + Orthophosphate (R00183, EC 3.1.3.5). Catalysed by 5'-nucleotidase: HEK616_19940, HEK616_64270; 5'-nucleotidase: HEK616_05100.
4. Adenosine => Inosine. Adenosine + H2O <=> Inosine + Ammonia (R01560, EC 3.5.4.4). Catalysed by adenosine deaminase: add1_1 (HEK616_22700), add (HEK616_49040), add1_2 (HEK616_61190), HEK616_73820; purine-nucleoside/S-methyl-5'-thioadenosine phosphorylase / adenosine deaminase: HEK616_14180.
5. Inosine <=> Hypoxanthine. Inosine + Orthophosphate <=> Hypoxanthine + alpha-D-Ribose 1-phosphate (R01863, EC 2.4.2.1). Catalysed by purine-nucleoside phosphorylase: HEK616_61030; purine-nucleoside/S-methyl-5'-thioadenosine phosphorylase / adenosine deaminase: HEK616_14180.
6. Hypoxanthine => Xanthine. Hypoxanthine + NAD+ + H2O <=> Xanthine + NADH + H+ (R01768, EC 1.17.1.4). Catalysed by xanthine dehydrogenase YagR molybdenum-binding subunit: HEK616_43190, HEK616_43370, HEK616_49550; xanthine dehydrogenase YagS FAD-binding subunit: HEK616_43200, HEK616_43360, HEK616_49560; xanthine dehydrogenase YagT iron-sulfur-binding subunit: HEK616_43210, HEK616_43350, HEK616_49570.
7. Xanthine => Urate. Xanthine + NAD+ + H2O <=> Urate + NADH + H+ (R02103, EC 1.17.1.4). Catalysed by xanthine dehydrogenase YagR molybdenum-binding subunit: HEK616_43190, HEK616_43370, HEK616_49550; xanthine dehydrogenase YagS FAD-binding subunit: HEK616_43200, HEK616_43360, HEK616_49560; xanthine dehydrogenase YagT iron-sulfur-binding subunit: HEK616_43210, HEK616_43350, HEK616_49570.

Reaction sequence 6:
1. IMP => N6-(1,2-Dicarboxyethyl)-AMP. GTP + IMP + L-Aspartate <=> GDP + Orthophosphate + N6-(1,2-Dicarboxyethyl)-AMP (R01135, EC 6.3.4.4). Catalysed by adenylosuccinate synthase: purA (HEK616_71940).
2. N6-(1,2-Dicarboxyethyl)-AMP => AMP. N6-(1,2-Dicarboxyethyl)-AMP <=> Fumarate + AMP (R01083, EC 4.3.2.2). Catalysed by adenylosuccinate lyase: HEK616_40030.
3. AMP <=> ADP. ATP + AMP <=> 2 ADP (R00127, EC 2.7.4.3). Catalysed by adenylate kinase: adk (HEK616_74200).
4. ADP <=> ATP. ATP + NDP <=> ADP + Nucleoside triphosphate (R00331, EC 2.7.4.6). Catalysed by nucleoside-diphosphate kinase: HEK616_06990, ndk.

Reaction sequence 7:
1. GMP => Guanosine. GMP + H2O <=> Guanosine + Orthophosphate (R01227, EC 3.1.3.5). Catalysed by 5'-nucleotidase: HEK616_19940, HEK616_64270; 5'-nucleotidase: HEK616_05100.
2. Guanosine <=> Guanine. Guanosine + Orthophosphate <=> Guanine + alpha-D-Ribose 1-phosphate (R02147, EC 2.4.2.1). Catalysed by purine-nucleoside phosphorylase: HEK616_61030; purine-nucleoside/S-methyl-5'-thioadenosine phosphorylase / adenosine deaminase: HEK616_14180.
3. Guanine => Xanthine. Guanine + H2O <=> Xanthine + Ammonia (R01676, EC 3.5.4.3). Catalysed by guanine deaminase: HEK616_78690.
4. Xanthine => Urate. Reaction R02103 (HEK616_43190, HEK616_43370, HEK616_49550, HEK616_43200, HEK616_43360, HEK616_49560, HEK616_43210, HEK616_43350, HEK616_49570), as in step 7 of reaction sequence 5.

Further reactions:
- Adenine <=> AMP. AMP + Diphosphate <=> Adenine + 5-Phospho-alpha-D-ribose 1-diphosphate (R00190, EC 2.4.2.7). Catalysed by adenine phosphoribosyltransferase: apt (HEK616_20470).
- Adenine => Hypoxanthine. Adenine + H2O <=> Hypoxanthine + Ammonia (R01244, EC 3.5.4.2). Catalysed by adenine deaminase: HEK616_09560.
- Hypoxanthine => IMP. IMP + Diphosphate <=> Hypoxanthine + 5-Phospho-alpha-D-ribose 1-diphosphate (R01132, EC 2.4.2.8). Catalysed by hypoxanthine phosphoribosyltransferase: HEK616_65900.
- GMP => IMP. IMP + Ammonia + NADP+ <=> GMP + NADPH + H+ (R01134, EC 1.7.1.7). Catalysed by GMP reductase: HEK616_20960.
- dGTP => Deoxyguanosine. dGTP + H2O <=> Deoxyguanosine + Triphosphate (R01856, EC 3.1.5.1). Catalysed by dGTPase: HEK616_09580.
- dGMP => Deoxyguanosine. dGMP + H2O <=> Deoxyguanosine + Orthophosphate (R01968, EC 3.1.3.5). Catalysed by 5'-nucleotidase: HEK616_19940, HEK616_64270; 5'-nucleotidase: HEK616_05100.
- Deoxyguanosine <=> Guanine. Deoxyguanosine + Orthophosphate <=> Guanine + 2-Deoxy-D-ribose 1-phosphate (R01969, EC 2.4.2.1). Catalysed by purine-nucleoside phosphorylase: HEK616_61030.
- Guanine => GMP. GMP + Diphosphate <=> Guanine + 5-Phospho-alpha-D-ribose 1-diphosphate (R01229, EC 2.4.2.8). Catalysed by hypoxanthine phosphoribosyltransferase: HEK616_65900.
- dGMP <=> dGDP. ATP + dGMP <=> ADP + dGDP (R02090, EC 2.7.4.8). Catalysed by guanylate kinase: gmk.
- Cytosine => Uracil. Cytosine + H2O <=> Uracil + Ammonia (R00974, EC 3.5.4.1). Catalysed by cytosine/creatinine deaminase: HEK616_73770; cytosine/creatinine deaminase: HEK616_79380.
- Uracil => UMP. UMP + Diphosphate <=> Uracil + 5-Phospho-alpha-D-ribose 1-diphosphate (R00966, EC 2.4.2.9). Catalysed by uracil phosphoribosyltransferase: upp (HEK616_67820); pyrimidine operon attenuation protein / uracil phosphoribosyltransferase: pyrR (HEK616_20740).
- UMP => Uridine. UMP + H2O <=> Uridine + Orthophosphate (R00963, EC 3.1.3.5). Catalysed by 5'-nucleotidase: HEK616_19940, HEK616_64270; 5'-nucleotidase: HEK616_05100.
- Uridine => UMP. ATP + Uridine <=> ADP + UMP (R00964, EC 2.7.1.48). Catalysed by uridine kinase: HEK616_61100.
- Uridine => UMP. GTP + Uridine <=> GDP + UMP (R00968, EC 2.7.1.48). Catalysed by uridine kinase: HEK616_61100.
- Uridine => Uracil. Uridine + H2O <=> Uracil + D-Ribose (R01080, EC 3.2.2.3). Catalysed by inosine/uridine nucleosidase: HEK616_42370.
- CMP => Cytidine. CMP + H2O <=> Cytidine + Orthophosphate (R00511, EC 3.1.3.5). Catalysed by 5'-nucleotidase: HEK616_19940, HEK616_64270; 5'-nucleotidase: HEK616_05100.
- Cytidine => CMP. ATP + Cytidine <=> ADP + CMP (R00513, EC 2.7.1.48). Catalysed by uridine kinase: HEK616_61100.
- CMP <=> CDP. ATP + CMP <=> ADP + CDP (R00512, EC 2.7.4.25). Catalysed by CMP/dCMP kinase: cmk (HEK616_17380).
- Cytidine => CMP. GTP + Cytidine <=> GDP + CMP (R00517, EC 2.7.1.48). Catalysed by uridine kinase: HEK616_61100.
- Cytidine => Uridine. Cytidine + H2O <=> Uridine + Ammonia (R01878, EC 3.5.4.5). Catalysed by cytidine deaminase: HEK616_11660, HEK616_61310.
- dUMP => dUDP. ATP + dUMP <=> ADP + dUDP (R02098, EC 2.7.4.9). Catalysed by dTMP kinase: HEK616_66710.
- dUMP => Deoxyuridine. dUMP + H2O <=> Deoxyuridine + Orthophosphate (R02102, EC 3.1.3.5). Catalysed by 5'-nucleotidase: HEK616_19940, HEK616_64270; 5'-nucleotidase: HEK616_05100.
- Deoxyuridine => dUMP. ATP + Deoxyuridine <=> ADP + dUMP (R02099, EC 2.7.1.21). Catalysed by thymidine kinase: tdk (HEK616_52240).
- dCMP => Deoxycytidine. dCMP + H2O <=> Deoxycytidine + Orthophosphate (R01664, EC 3.1.3.5). Catalysed by 5'-nucleotidase: HEK616_19940, HEK616_64270; 5'-nucleotidase: HEK616_05100.
- dCMP <=> dCDP. ATP + dCMP <=> ADP + dCDP (R01665, EC 2.7.4.25). Catalysed by CMP/dCMP kinase: cmk.
- Deoxycytidine => Deoxyuridine. Deoxycytidine + H2O <=> Deoxyuridine + Ammonia (R02485, EC 3.5.4.5). Catalysed by cytidine deaminase: HEK616_11660, HEK616_61310.
- dCTP => dUTP. dCTP + H2O <=> dUTP + Ammonia (R02325, EC 3.5.4.13). Catalysed by dCTP deaminase: dcd (HEK616_71600).
- dTMP => Thymidine. dTMP + H2O <=> Thymidine + Orthophosphate (R01569, EC 3.1.3.5). Catalysed by 5'-nucleotidase: HEK616_19940, HEK616_64270; 5'-nucleotidase: HEK616_05100.
- Thymidine => dTMP. ATP + Thymidine <=> ADP + dTMP (R01567, EC 2.7.1.21). Catalysed by thymidine kinase: tdk.
- Thymidine <=> Thymine. Thymidine + Orthophosphate <=> Thymine + 2-Deoxy-D-ribose 1-phosphate (R01570, EC 2.4.2.4). Catalysed by thymidine phosphorylase: deoA (HEK616_61230).
- dTTP => dTMP. dTTP + H2O <=> dTMP + Diphosphate (R11323, EC 3.6.1.-). Catalysed by nucleoside triphosphate pyrophosphatase: HEK616_60900.
- Inosine => Hypoxanthine. Inosine + H2O <=> Hypoxanthine + D-Ribose (R01770, EC 3.2.2.2). Catalysed by inosine/uridine nucleosidase: HEK616_42370.
- Adenosine <=> AMP. ATP + Adenosine <=> ADP + AMP (R00185, EC 2.7.1.20). Catalysed by adenosine kinase: HEK616_13420.
- Adenosine <=> Adenine. Adenosine + Orthophosphate <=> Adenine + alpha-D-Ribose 1-phosphate (R01561, EC 2.4.2.1). Catalysed by purine-nucleoside phosphorylase: HEK616_61030; purine-nucleoside/S-methyl-5'-thioadenosine phosphorylase / adenosine deaminase: HEK616_14180.
- Xanthine => Xanthosine 5'-phosphate. Xanthosine 5'-phosphate + Diphosphate <=> Xanthine + 5-Phospho-alpha-D-ribose 1-diphosphate (R02142, EC 2.4.2.8). Catalysed by hypoxanthine phosphoribosyltransferase: HEK616_65900.
- Xanthosine 5'-phosphate => Xanthosine. Xanthosine 5'-phosphate + H2O <=> Xanthosine + Orthophosphate (R02719, EC 3.1.3.5). Catalysed by 5'-nucleotidase: HEK616_19940, HEK616_64270; 5'-nucleotidase: HEK616_05100.
- Xanthosine <=> Xanthine. Xanthosine + Orthophosphate <=> Xanthine + alpha-D-Ribose 1-phosphate (R02297, EC 2.4.2.1). Catalysed by purine-nucleoside phosphorylase: HEK616_61030.
- UTP => UMP. UTP + H2O <=> UMP + Diphosphate (R00662, EC 3.6.1.-). Catalysed by nucleoside triphosphate pyrophosphatase: HEK616_60900.
- CTP => CMP. CTP + H2O <=> CMP + Diphosphate (R00515, EC 3.6.1.-). Catalysed by nucleoside triphosphate pyrophosphatase: HEK616_60900.
- XTP => Xanthosine 5'-phosphate. XTP + H2O <=> Xanthosine 5'-phosphate + Diphosphate (R02720, EC 3.6.1.66). Catalysed by XTP/dITP diphosphohydrolase: HEK616_04680.
- dIDP <=> dITP. ATP + dIDP <=> ADP + dITP (R03530, EC 2.7.4.6). Catalysed by nucleoside-diphosphate kinase: HEK616_06990, ndk.
- dITP => 2'-Deoxyinosine 5'-phosphate. dITP + H2O <=> 2'-Deoxyinosine 5'-phosphate + Diphosphate (R03531, EC 3.6.1.66). Catalysed by XTP/dITP diphosphohydrolase: HEK616_04680.
- 2'-Deoxyinosine 5'-phosphate => Deoxyinosine. 2'-Deoxyinosine 5'-phosphate + H2O <=> Deoxyinosine + Orthophosphate (R12958, EC 3.1.3.5). Catalysed by 5'-nucleotidase: HEK616_19940, HEK616_64270; 5'-nucleotidase: HEK616_05100.
- Deoxyinosine <=> Hypoxanthine. Deoxyinosine + Orthophosphate <=> Hypoxanthine + 2-Deoxy-D-ribose 1-phosphate (R02748, EC 2.4.2.1). Catalysed by purine-nucleoside phosphorylase: HEK616_61030.
- IDP <=> ITP. ATP + IDP <=> ADP + ITP (R00722, EC 2.7.4.6). Catalysed by nucleoside-diphosphate kinase: HEK616_06990, ndk.
- dAMP <=> dADP. ATP + dAMP <=> ADP + dADP (R01547, EC 2.7.4.3). Catalysed by adenylate kinase: adk.
- dAMP => Deoxyadenosine. dAMP + H2O <=> Deoxyadenosine + Orthophosphate (R02088, EC 3.1.3.5). Catalysed by 5'-nucleotidase: HEK616_19940, HEK616_64270; 5'-nucleotidase: HEK616_05100.
- Deoxyadenosine => Deoxyinosine. Deoxyadenosine + H2O <=> Deoxyinosine + Ammonia (R02556, EC 3.5.4.4). Catalysed by adenosine deaminase: add1_1, add, add1_2, HEK616_73820.
- Deoxyadenosine <=> Adenine. Deoxyadenosine + Orthophosphate <=> Adenine + 2-Deoxy-D-ribose 1-phosphate (R02557, EC 2.4.2.1). Catalysed by purine-nucleoside phosphorylase: HEK616_61030.

Name of this pathway: Nucleotide metabolism - Streptomyces nigrescens
KEGG pathway snig01232
Class: Pathway map

Modules complete in this genome:
- Adenine ribonucleotide biosynthesis, IMP => ADP,ATP (M00049)
- Guanine ribonucleotide biosynthesis, IMP => GDP,GTP (M00050)
- Pyrimidine ribonucleotide biosynthesis, UMP => UDP/UTP,CDP/CTP (M00052)
- Deoxyribonucleotide biosynthesis, ADP/GDP/CDP/UDP => dATP/dGTP/dCTP/dUTP (M00053)
- Pyrimidine deoxyribonucleotide biosynthesis, UDP => dTTP (M00938)
- Guanine ribonucleotide degradation, GMP => Urate (M00959)
- Adenine ribonucleotide degradation, AMP => Urate (M00958)
